AGORA2 Haemophilus influenzae PittII: Biotin metabolism
Organism: Haemophilus influenzae PittII
15 reactions and 8 genes.
Reactions are grouped by the subsystem they have in other AGORA2 strains.

reaction | equation | compartment | EC | gene rule | PMID
AOXSr: 8-amino-7-oxononanoate synthase | L-alanine + H+ + Pimeloyl-CoA ⇌ 8-Amino-7-oxononanoate + CO2 + CoA | cytoplasm | 2.3.1.47 | - | -
AMAOTr: adenosylmethionine-8-amino-7-oxononanoate transaminase | 8-Amino-7-oxononanoate + S-Adenosyl-L-methionine ⇌ S-Adenosyl-4-methylthio-2-oxobutanoate + 7,8-Diaminononanoate | cytoplasm | 2.6.1.62 | 374933.4.1018.peg | -
DBTS: dethiobiotin synthase | ATP + CO2 + 7,8-Diaminononanoate → ADP + Dethiobiotin + 3 H+ + phosphate | cytoplasm | 6.3.3.3 | 374933.4.1014.peg or 374933.4.865.peg | -
BTS4: Biotin synthase | S-Adenosyl-L-methionine + Dethiobiotin + Sulfur → Biotin + 5-Deoxyadenosine + H+ + L-methionine | cytoplasm | 2.8.1.6 | 374933.4.76.peg | -
BTNCLi: biotin-carboxyl-carrier-protein:carbon-dioxide ligase (ADP-forming) | Holocarboxylase (biotin covalent bound to Lys residue of apoC) + ATP + Bicarbonate → ADP + Carboxybiotin-carboxyl-carrier protein + H+ + phosphate | cytoplasm | - | CGSHIII_RS08760 and CGSHIII_RS08765 and CGSHIII_RS01145 and unknown gene | -
MALCOAMT: Malonyl-CoA methyltransferase BioC | S-Adenosyl-L-methionine + Malonyl-CoA → S-Adenosyl-L-homocysteine + Malonyl-CoA methyl ester | cytoplasm | 2.1.1.197 | - | -
MALCOACD: Malonyl-CoA condensation catalyzed by FabH | H+ + Malonyl-[acyl-carrier protein] + Malonyl-CoA methyl ester → 3-ketoglutaryl-ACP methyl ester + CO2 + CoA | cytoplasm | - | - | -
3OAACPR1: 3-ketoacyl-ACP-reductase (FabG) | 3-ketoglutaryl-ACP methyl ester + H+ + NADPH → 3-hydroxyglutaryl-ACP methyl ester + NADP+ | cytoplasm | - | - | -
3HACPR1: 3-hydroxyacyl-ACP-dehydratase (FabZ) | 3-hydroxyglutaryl-ACP methyl ester → Enoylglutaryl-ACP methyl ester + H2O | cytoplasm | - | - | -
EACPR1: Enoyl-ACP-reductase (FabI) | Enoylglutaryl-ACP methyl ester + H+ + NADPH → Glutaryl-ACP methyl ester + NADP+ | cytoplasm | - | - | -
GACPCD: Glutaryl-ACP condensation catalyzed by FabB or FabF | Glutaryl-ACP methyl ester + H+ + Malonyl-[acyl-carrier protein] → 3-ketopimeloyl-ACP methyl ester + acyl carrier protein + CO2 | cytoplasm | - | - | -
3OAACPR2: 3-ketoacyl-ACP-reductase (FabG) | 3-ketopimeloyl-ACP methyl ester + H+ + NADPH → 3-hydroxypimeloyl-ACP methyl ester + NADP+ | cytoplasm | - | - | -
3HACPR2: 3-hydroxyacyl-ACP-dehydratase (FabZ) | 3-hydroxypimeloyl-ACP methyl ester → Enoylpimeloyl-ACP methyl ester + H2O | cytoplasm | - | - | -
EACPR2: Enoyl-ACP-reductase (FabI) | Enoylpimeloyl-ACP methyl ester + H+ + NADPH → NADP+ + Pimeloyl-ACP methyl ester | cytoplasm | - | - | -
PMACPME: Cleavage of ester from pimeloyl-ACP methyl ester (BioH) | H2O + Pimeloyl-ACP methyl ester → H+ + methanol + Pimeloyl-ACP | cytoplasm | 3.1.1.85 | 374933.4.1016_8.peg | -